EMBL GEMs Fusicatenibacter saccharivorans 2789STDY5608849: genome-scale metabolic model of Fusicatenibacter saccharivorans 2789STDY5608849
Built automatically with CarveMe from the RefSeq genome (Machado et al. 2018, PMID 30192979).

The model has 1144 reactions, 859 metabolites and 586 genes. Metabolites by compartment: cytosol 625, extracellular space 130, periplasm 104.
The model file names no subsystems; reactions are grouped by the subsystem or pathway that their identifiers have in BiGG, VMH, KEGG or MetaCyc, so a group may be only a fragment of its pathway.

Subsystems (reactions, genes):
- Exchange and demand reactions: 132, 0
- Glycerophospholipid metabolism: 93, 15
- Cell Envelope Biosynthesis: 93, 40
- Transport: 83, 77
- Alternate Carbon Metabolism: 83, 79
- Transport, Inner Membrane: 73, 34
- Nucleotide Salvage Pathway: 69, 44
- Cofactor and Prosthetic Group Biosynthesis: 66, 54
- Transport, extracellular: 36, 17
- Transport, Outer Membrane Porin: 28, 1
- Inorganic Ion Transport and Metabolism: 26, 14
- Arginine and proline metabolism: 23, 18
- Purine and Pyrimidine Biosynthesis: 22, 24
- Methionine Metabolism: 20, 10
- Glycolysis / Gluconeogenesis: 20, 28
- Tyrosine, Tryptophan, and Phenylalanine Metabolism: 19, 25
- Valine, leucine, and isoleucine metabolism: 15, 15
- Reactions with no subsystem: 13, 10
- Pyruvate metabolism: 11, 10
- Threonine and Lysine Metabolism: 11, 12
- Pentose phosphate pathway: 11, 12
- Citric Acid Cycle: 10, 9
- Histidine metabolism: 10, 13
- Cysteine Metabolism: 9, 8
- Membrane Metabolism: 9, 0
- Alanine and Aspartate Metabolism: 8, 8
- Folate Metabolism: 7, 6
- Membrane Lipid Metabolism: 6, 4
- Amino acids and related molecules: 6, 5
- Mannan Metabolism: 6, 2
- Amino Acid Metabolism: 5, 5
- Pyrimidine metabolism: 5, 4
- Glycine and Serine Metabolism: 5, 8
- Anaplerotic Reactions: 5, 4
- Methylglyoxal Metabolism: 4, 6
- Carbohydrates and related molecules: 4, 4
- Energy Metabolism: 4, 2
- Xylan Metabolism: 4, 2
- Lysine biosynthesis: 3, 1
- Nucleotide Metabolism: 3, 3
- Starch metabolism: 3, 2
- Fatty Acid Metabolism: 3, 0
- Fructose and mannose metabolism: 3, 3
- Transport, Outer Membrane: 3, 1
- Glutamate metabolism: 3, 5
- Sulfur metabolism: 3, 0
- Murein Recycling: 2, 2
- Nucleotides: 2, 1
- Glycerolipid metabolism: 2, 3
- Aromatic Compound degradation: 2, 0
- Starch and sucrose metabolism: 2, 5
- Butanoate metabolism: 2, 1
- Oxidative Phosphorylation: 2, 4
- Wood Ljungadhl Pathway: 2, 9
- Folate biosynthesis: 2, 0
- Polyprenyl Metabolism: 2, 1
- Galactose metabolism: 2, 2
- Glucan Metabolism: 2, 2
- Glycine, serine, alanine, and threonine metabolism: 2, 2
- Vitamins and Cofactor Biosynthesis: 2, 2
- NAD Metabolism: 2, 2
- Biomass and maintenance functions: 2, 3
- Respiration: 2, 2
- Thiamine metabolism: 1, 1
- 1 2 Propanediol Catabolism: 1, 1
- Phenylalanine, tyrosine and tryptophan biosynthesis: 1, 2
- ATP-driven transport: 1, 3
- Glycine, serine and threonine metabolism: 1, 0
- Nitrogen metabolism: 1, 1
- Cellulose Metabolism: 1, 1
- Other Amino Acid Metabolism: 1, 1
- Fatty acid synthesis: 1, 0
- Phosphate and sulfur: 1, 0
- Membrane bioenergetics: 1, 1
- Glyoxylate Metabolism: 1, 1
- Glycogen Metabolism: 1, 1
- Calvin cycle/Pentose phosphate pathway: 1, 0
- Nitrite metabolism: 1, 1
- Laminarine Metabolism: 1, 2
- Nicotinate and nicotinamide metabolism: 1, 1
- Nitrate Reduction Pathway: 1, 0
- Photorespiration/Glyoxylate Degredation: 1, 1
- Propanoate metabolism: 1, 1
- Central Metabolism: 1, 1
- Nucleotides and nucleic acids: 1, 1
- Raffinose Metabolism: 1, 2
- Alternate Carbon source: 1, 2
- Secondary transporters: 1, 1
- Glycogen and sucrose metabolism: 1, 0
- Alanine, aspartate and glutamate metabolism: 1, 0
- SUCC transport: 1, 1
- Lipopolysaccharide biosynthesis: 1, 1
- Cofactor and Prosthetic Group Metabolism: 1, 2
- Nucleotide interconversion: 1, 0
- Tryptophan metabolism: 1, 2

Biomass reaction Biomass reaction: 0.000215957 10-Formyltetrahydrofolate + 0.497466 L-Alanine + 0.000215957 S-Adenosyl-L-methionine + 0.286451 L-Arginine + 0.233442 L-Asparagine + 0.233442 L-Aspartate + 52.4155 ATP + 0.00504062 Calcium + 0.00504062 Chloride + 0.000557809 Coenzyme A + 9.68419e-05 Co2+ + 0.129292 CTP + 0.000686609 Cu2+ + 0.0886878 L-Cysteine + 0.0253397 DATP + 0.0261638 DCTP + 0.0261638 DGTP + 0.0253397 DTTP + 0.000215957 Flavin adenine dinucleotide oxidized + 0.00650293 Fe2+ + 0.00756142 Fe3+ + 0.254849 L-Glutamine + 0.254849 L-Glutamate + 0.59329 Glycine + 0.208303 GTP + 47.0666 H2O + 0.0917461 L-Histidine + 0.281354 L-Isoleucine + 0.189029 Potassium + 0.436303 L-Leucine + 0.332324 L-Lysine + 0.148832 L-Methionine + 0.00840103 Magnesium + 0.000215957 5,10-Methylenetetrahydrofolate + 0.000669178 Mn2+ + 9.68419e-05 Menaquinol 8 + 0.00177318 Nicotinamide adenine dinucleotide + 0.000432883 Nicotinamide adenine dinucleotide phosphate + 0.179414 L-Phenylalanine + 0.214074 L-Proline + 0.000215957 Pyridoxal 5'-phosphate + 0.000215957 Riboflavin + 0.208977 L-Serine + 0.004201 Sulfate + 0.000215957 5,6,7,8-Tetrahydrofolate + 0.000215957 Thiamine diphosphate + 0.245675 L-Threonine + 0.0550478 L-Tryptophan + 0.133541 L-Tyrosine + 0.0968419 Undecaprenyl-diphospho-N-acetylmuramoyl-(N-acetylglucosamine)-L-ala-D-glu-meso-2,6-diaminopimeloyl-D-ala-D-ala + 0.139553 UTP + 0.409798 L-Valine + 0.000330231 Zinc => 52.2462 ADP + 52.2462 H+ + 52.242 Phosphate + 0.749462 Diphosphate